blankName (bsc-life/mteapy): Glycosphingolipid biosynthesis-lacto and neolacto series
Organism: Homo sapiens
51 reactions and 27 genes.

- LacCer pool + UDP-N-acetylglucosamine -> H+ + lc3Cer + UDP in the cytosol. MAR00859 (EC 2.4.1.206), encoded by B3GNT5.
- lc3Cer + UDP-galactose -> H+ + lc4Cer + UDP in the cytosol. MAR00860 (EC 2.4.1.86), encoded by B3GALT2 or B3GALT1 or B3GALT5.
- CMP-N-acetylneuraminate + lc4Cer -> 3-isoLM1 + CMP in the cytosol. MAR00861 (EC 2.4.99.6), encoded by ST3GAL4 or ST3GAL3.
- 3-isoLM1 + GDP-L-fucose -> fuc-3-isoLM1 + GDP + H+ in the cytosol. MAR00862 (EC 2.4.1.65), encoded by FUT5 or FUT6 or FUT3.
- GDP-L-fucose + lc4Cer -> fuc-Lc4Cer + GDP + H+ in the cytosol. MAR00863 (EC 2.4.1.65), encoded by FUT5 or FUT6 or FUT3.
- GDP-L-fucose + lc4Cer -> GDP + H+ + IV2Fuc-Lc4Cer in the cytosol. MAR00864 (EC 2.4.1.69), encoded by FUT1 or FUT2.
- IV2Fuc-Lc4Cer + UDP-N-acetyl-D-galactosamine -> H+ + type I A glycolipid + UDP in the cytosol. MAR00867 (EC 2.4.1.40), encoded by ABO.
- GDP-L-fucose + type I A glycolipid -> fucacgalfucgalacglcgalgluside heparan sulfate + GDP + H+ in the cytosol. MAR00870 (EC 2.4.1.65), encoded by FUT5 or FUT6 or FUT3.
- IV2Fuc-Lc4Cer + UDP-galactose -> H+ + type I B glycolipid + UDP in the cytosol. MAR00868 (EC 2.4.1.37), encoded by ABO.
- G00040 + GDP + H+ <-> GDP-L-fucose + type I B glycolipid in the cytosol. MAR00873 (EC 2.4.1.65), encoded by FUT5 or FUT6 or FUT3.
- G00038 + GDP-L-fucose -> GDP + H+ + type I B glycolipid in the cytosol. Galactoside alpha-1,2-L-fucosyltransferase (EC 2.4.1.69), encoded by FUT1 or FUT2.
- GDP-L-fucose + IV2Fuc-Lc4Cer -> GDP + H+ + IV2Fuc,III4Fuc-Lc4Cer in the cytosol. MAR00871 (EC 2.4.1.65), encoded by FUT5 or FUT6 or FUT3.
- GDP-L-fucose + sialyl-3-paragloboside -> GDP + H+ + IV3NeuAc,III3Fuc-nLc4Cer in the cytosol. MAR00878 (EC 2.4.1.152, 2.4.1.-), encoded by FUT9 or FUT7 or FUT4.
- GDP-L-fucose + nLc5Cer(G00051) -> GDP + H+ + type II B antigen in the cytosol. MAR00880 (EC 2.4.1.69), encoded by FUT1 or FUT2.
- GDP-L-fucose + IV2Fuc-nLc4Cer -> GDP + H+ + III3,IV2Fuc-nLc4Cer in the cytosol. MAR00882 (EC 2.4.1.152, 2.4.1.-), encoded by FUT9 or FUT7 or FUT4.
- GDP-L-fucose + paragloboside -> GDP + H+ + IV2Fuc-nLc4Cer in the cytosol. MAR00883 (EC 2.4.1.69), encoded by FUT1 or FUT2.
- IV2Fuc-nLc4Cer + UDP-galactose -> H+ + type II B antigen + UDP in the cytosol. MAR00881 (EC 2.4.1.37), encoded by ABO.
- IV2Fuc-nLc4Cer + UDP-N-acetyl-D-galactosamine -> H+ + type II A antigen + UDP in the cytosol. MAR00884 (EC 2.4.1.40), encoded by ABO.
- type II A antigen + UDP-galactose -> G00057 + H+ + UDP in the cytosol. MAR00885 (EC 2.4.1.-), no gene assigned.
- G00057 + GDP-L-fucose -> GDP + H+ + type III H glycolipid in the cytosol. MAR00886 (EC 2.4.1.69), encoded by FUT1 or FUT2.
- type III H glycolipid + UDP-N-acetyl-D-galactosamine -> H+ + type III A glycolipid + UDP in the cytosol. MAR00887 (EC 2.4.1.40), encoded by ABO.
- GDP-L-fucose + paragloboside -> GDP + H+ + III3Fuc-nLc4Cer in the cytosol. MAR00888 (EC 2.4.1.152, 2.4.1.65, 2.4.1.-), encoded by FUT5 or FUT6 or FUT3 or FUT9 or FUT4.
- GDP-L-fucose + nLc8Cer -> G00084 + GDP + H+ in the cytosol. MAR00893 (EC 2.4.1.152, 2.4.1.65, 2.4.1.-), encoded by FUT5 or FUT6 or FUT3 or FUT9 or FUT4.
- G00084 + GDP-L-fucose -> G00085 + GDP + H+ in the cytosol. MAR00894 (EC 2.4.1.152, 2.4.1.65, 2.4.1.-), encoded by FUT5 or FUT6 or FUT3 or FUT9 or FUT4.
- G00085 + GDP-L-fucose -> G00086 + GDP + H+ in the cytosol. MAR00895 (EC 2.4.1.152, 2.4.1.65, 2.4.1.-), encoded by FUT5 or FUT6 or FUT3 or FUT9 or FUT4.
- GDP-L-fucose + nLc6Cer -> GDP + H+ + V3Fuc-nLc6Cer in the cytosol. MAR00896 (EC 2.4.1.152, 2.4.1.65, 2.4.1.-), encoded by FUT5 or FUT6 or FUT3 or FUT9 or FUT4.
- GDP-L-fucose + V3Fuc-nLc6Cer -> GDP + H+ + V3Fuc,III3Fuc-nLc6Cer in the cytosol. MAR00897 (EC 2.4.1.152, 2.4.1.65, 2.4.1.-), encoded by FUT5 or FUT6 or FUT3 or FUT9 or FUT4.
- GDP-L-fucose + nLc6Cer -> GDP + H+ + VI2Fuc-nLc6 in the cytosol. MAR00898 (EC 2.4.1.69), encoded by FUT1 or FUT2.
- GDP-L-fucose + VI2Fuc-nLc6 -> G00081 + GDP + H+ in the cytosol. MAR00899 (EC 2.4.1.152, 2.4.1.65, 2.4.1.-), encoded by FUT5 or FUT6 or FUT3 or FUT9 or FUT4.
- G00081 + GDP-L-fucose -> G00082 + GDP + H+ in the cytosol. MAR00900 (EC 2.4.1.152, 2.4.1.65, 2.4.1.-), encoded by FUT5 or FUT6 or FUT3 or FUT9 or FUT4.
- UDP-galactose + VI2Fuc-nLc6 -> G00083 + H+ + UDP in the cytosol. MAR00901 (EC 2.4.1.37), encoded by ABO.
- UDP-N-acetyl-D-galactosamine + VI2Fuc-nLc6 -> G00072 + H+ + UDP in the cytosol. MAR00902 (EC 2.4.1.40), encoded by ABO.
- G00072 + UDP-galactose -> G00073 + H+ + UDP in the cytosol. MAR00903 (EC 2.4.1.-), no gene assigned.
- G00073 + GDP-L-fucose -> G00074 + GDP + H+ in the cytosol. MAR00904 (EC 2.4.1.69), encoded by FUT1 or FUT2.
- G00074 + UDP-N-acetyl-D-galactosamine -> H+ + type IIIAb + UDP in the cytosol. MAR00905 (EC 2.4.1.40), encoded by ABO.
- GDP-L-fucose + iso-nLc8Cer -> GDP + H+ + monofucosyllactoisooctaosylceramide in the cytosol. MAR00908 (EC 2.4.1.69), encoded by FUT1 or FUT2.
- GDP-L-fucose + monofucosyllactoisooctaosylceramide -> G00079 + GDP + H+ in the cytosol. MAR00909 (EC 2.4.1.69), encoded by FUT1 or FUT2.
- GDP-L-fucose + nLc6Cer -> GDP + H+ + III3Fuc-nLc6Cer in the cytosol. MAR00911 (EC 2.4.1.152, 2.4.1.65, 2.4.1.-), encoded by FUT5 or FUT6 or FUT3 or FUT9 or FUT4.
- lc4Cer + UDP-galactose -> G00038 + H+ + UDP in the cytosol. MAR00865 (EC 2.4.1.87), encoded by GBGT1.
- lc3Cer + UDP-galactose -> H+ + paragloboside + UDP in the cytosol. MAR00875 (EC 2.4.1.-), encoded by B4GALT1 or B4GALT2 or B4GALT4 or B4GALT3.
- CMP-N-acetylneuraminate + paragloboside -> CMP + H+ + sialyl-3-paragloboside in the cytosol. MAR00876 (EC 2.4.99.10), encoded by ST3GAL6.
- CMP-N-acetylneuraminate + sialyl-3-paragloboside -> 3,8-LD1 + CMP + H+ in the cytosol. MAR00877 (EC 2.4.99.8), encoded by ST8SIA1.
- paragloboside + UDP-galactose -> H+ + nLc5Cer(G00051) + UDP in the cytosol. MAR00879 (EC 2.4.1.87), encoded by GBGT1.
- paragloboside + UDP-N-acetylglucosamine -> H+ + nLc5Cer + UDP in the cytosol. MAR00889 (EC 2.4.1.149, 2.4.1.-), encoded by B3GNT2 or B4GAT1 or B3GNT4 or B3GNT3.
- nLc5Cer + UDP-galactose -> H+ + nLc6Cer + UDP in the cytosol. MAR00890 (EC 2.4.1.-), encoded by B4GALT1 or B4GALT2 or B4GALT4 or B4GALT3.
- nLc6Cer + UDP-N-acetylglucosamine -> H+ + nLc7Cer + UDP in the cytosol. MAR00891 (EC 2.4.1.149, 2.4.1.-), encoded by B3GNT2 or B4GAT1 or B3GNT4 or B3GNT3.
- nLc7Cer + UDP-galactose -> H+ + nLc8Cer + UDP in the cytosol. MAR00892 (EC 2.4.1.-), encoded by B3GNT3.
- nLc6Cer + UDP-N-acetylglucosamine -> G00077 + H+ + UDP in the cytosol. MAR00906 (EC 2.4.1.150), encoded by GCNT2.
- G00077 + UDP-galactose -> H+ + iso-nLc8Cer + UDP in the cytosol. MAR00907 (EC 2.4.1.-), no gene assigned.
- CMP-N-acetylneuraminate + nLc6Cer -> CMP + H+ + VI3NeuAc-nLc6Cer in the cytosol. MAR00910 (EC 2.4.99.10), encoded by ST3GAL6.
- sphingosine + UDP-galactose <-> H+ + psychosine + UDP in the cytosol. UDP-alpha-D-galactose:sphingosine 1-beta-galactosyltransferase (EC 2.4.1.23), no gene assigned.

Genes: B3GNT5, B3GALT2, B3GALT1, B3GALT5, ST3GAL4, ST3GAL3, FUT5, FUT6, FUT3, FUT1, FUT2, GBGT1, ABO, B4GALT1, B4GALT2, B4GALT4, B4GALT3, ST3GAL6, ST8SIA1, FUT9, FUT7, FUT4, B3GNT2, B4GAT1, B3GNT4, B3GNT3, GCNT2